AGORA2 Campylobacter jejuni jejuni M1: Pentose phosphate pathway
Organism: Campylobacter jejuni jejuni M1
9 reactions and 9 genes.

1. gluconate 2-dehydrogenase (acceptor) (AC2DHOR), EC 1.1.99.3
   FAD + D-gluconate → 2-Dehydro-D-gluconate + FADH2  (cytosol)
   Genes: 645464.7.peg.145 or 645464.7.peg.146 or 645464.7.peg.144 or 645464.7.peg.395

2. arabinose isomerase (ARABI), EC 5.3.1.3
   D-Arabinose ⇌ D-ribulose  (cytosol)

3. D-ribulokinase (reversible) (RBK_Dr), EC 2.7.1.16, 2.7.1.47
   ATP + D-ribulose ⇌ ADP + H+ + D-ribulose 5-phosphate(2-)  (cytosol)

4. Ribulose 5-Phosphate 3-Epimerase (RPE), EC 5.1.3.1
   D-ribulose 5-phosphate(2-) ⇌ D-xylulose 5-phosphate(2-)  (cytosol)
   Genes: 645464.7.peg.430

5. Transketolase (TKT1), EC 2.2.1.1
   alpha-D-Ribose 5-phosphate + D-xylulose 5-phosphate(2-) ⇌ Glyceraldehyde 3-phosphate + Sedoheptulose 7-phosphate  (cytosol)
   Genes: 645464.3.1577_42.peg

6. Transaldolase (TALA), EC 2.2.1.2
   Glyceraldehyde 3-phosphate + Sedoheptulose 7-phosphate ⇌ D-Erythrose 4-phosphate + D-Fructose 6-phosphate  (cytosol)
   Genes: 645464.3.266_41.peg

7. Sedoheptulose 1,7-bisphosphate D-glyceraldehyde-3-phosphate-lyase (FBA3), EC 4.1.2.13
   Sedoheptulose 1,7-bisphosphate ⇌ Dihydroxyacetone phosphate + D-Erythrose 4-phosphate  (cytosol)
   Genes: 645464.7.peg.567

8. Transketolase (TKT2), EC 2.2.1.1
   D-Erythrose 4-phosphate + D-xylulose 5-phosphate(2-) ⇌ D-Fructose 6-phosphate + Glyceraldehyde 3-phosphate  (cytosol)
   Genes: 645464.3.1577_42.peg

9. Phosphoribosylpyrophosphate Synthetase (PRPPS), EC 2.7.6.1
   ATP + alpha-D-Ribose 5-phosphate ⇌ AMP + H+ + 5-Phospho-alpha-D-ribose 1-diphosphate  (cytosol)
   Genes: 645464.7.peg.876